iML1515_04132017 (SBRG/iML1515_GP): Transport, Outer Membrane Porin (part 2 of 2)
Organism: Escherichia coli str. K-12 substr. MG1655
275 reactions and 8 genes.

- UDP-D-glucuronate [extracellular space] <=> UDP-D-glucuronate [periplasm]. UDP-D-glucuronate transport via diffusion (extracellular to periplasm), encoded by phoE or ompF or ompN or ompC.
- Isethionic acid [extracellular space] <=> Isethionic acid [periplasm]. isethionate transport via diffusion (extracellular to periplasm), encoded by phoE or ompF or ompN or ompC.
- UDPglucose [extracellular space] <=> UDPglucose [periplasm]. UDPglucose transport via diffusion (extracellular to periplasm), encoded by phoE or ompF or ompN or ompC.
- UDPgalactose [extracellular space] <=> UDPgalactose [periplasm]. UDPgalactose transport via diffusion (extracellular to periplasm), encoded by ompF or ompN or ompC or phoE.
- N-Acetyl-D-glucosamine 1-phosphate [extracellular space] <=> N-Acetyl-D-glucosamine 1-phosphate [periplasm]. N-acetyl-D-glucosamine 1-phosphate transport via diffusion (extracellular to periplasm), encoded by phoE or ompF or ompN or ompC.
- UDP-N-acetyl-D-glucosamine [extracellular space] <=> UDP-N-acetyl-D-glucosamine [periplasm]. UDP-N-acetyl-D-glucosamine transport via diffusion (extracellular to periplasm), encoded by phoE or ompF or ompN or ompC.
- UDP-N-acetyl-D-galactosamine [extracellular space] <=> UDP-N-acetyl-D-galactosamine [periplasm]. UDP-N-acetyl-D-galactosamine transport via diffusion (extracellular to periplasm), encoded by phoE or ompF or ompN or ompC.
- methanesulfonate [extracellular space] <=> methanesulfonate [periplasm]. methanesulfonate transport via diffusion (extracellular to periplasm), encoded by phoE or ompF or ompN or ompC.
- Glycerol 2-phosphate [extracellular space] <=> Glycerol 2-phosphate [periplasm]. Glycerol-2-phosphate transport via diffusion (extracellular to periplasm), encoded by phoE or ompF or ompN or ompC.
- O-Phospho-L-serine [extracellular space] <=> O-Phospho-L-serine [periplasm]. phospho-L-serine transport via diffusion (extracellular to periplasm), encoded by phoE or ompF or ompN or ompC.
- alpha-D-Ribose 5-phosphate [extracellular space] <=> alpha-D-Ribose 5-phosphate [periplasm]. Ribose 5-phosphate transport via diffusion (extracellular to periplasm), encoded by phoE or ompF or ompN or ompC.
- L-Threonine O-3-phosphate [extracellular space] <=> L-Threonine O-3-phosphate [periplasm]. phospho-L-threonine transport via diffusion (extracellular to periplasm), encoded by phoE or ompF or ompN or ompC.
- Phosphotyrosine [extracellular space] <=> Phosphotyrosine [periplasm]. phopho-L-tyrosine transport via diffusion (extracellular to periplasm), encoded by phoE or ompF or ompN or ompC.
- Citrate [extracellular space] <=> Citrate [periplasm]. citrate transport via diffusion (extracellular to periplasm), encoded by phoE or ompF or ompN or ompC.
- N-Acetyl-D-glucosamine [extracellular space] <=> N-Acetyl-D-glucosamine [periplasm]. N-Acetyl-D-glucosamine transport via diffusion (extracellular to periplasm), encoded by phoE or ompF or ompN or ompC.
- D-Glucose 6-phosphate [extracellular space] <=> D-Glucose 6-phosphate [periplasm]. glucose 6-phosphate transport via diffusion (extracellular to periplasm), encoded by phoE or ompF or ompN or ompC.
- Molybdate [extracellular space] <=> Molybdate [periplasm]. molybdate transport via diffusion (extracellular to periplasm), encoded by phoE or ompF or ompN or ompC.
- nickel [extracellular space] <=> nickel [periplasm]. nickel transport via diffusion (extracellular to periplasm), encoded by phoE or ompF or ompN or ompC.
- Hydrogen peroxide [extracellular space] <=> Hydrogen peroxide [periplasm]. hydrogen peroxide transport via diffusion (external), encoded by phoE or ompF or ompN or ompC.
- Adenine [extracellular space] <=> Adenine [periplasm]. adenine transport via diffusion (extracellular to periplasm), encoded by phoE or ompF or ompN or ompC.
- Agmatine [extracellular space] <=> Agmatine [periplasm]. agmatine transport via diffusion (extracellular to periplasm), encoded by phoE or ompF or ompN or ompC.
- L-Alanine [extracellular space] <=> L-Alanine [periplasm]. L-alanine transport via diffusion (extracellular to periplasm), encoded by phoE or ompN or ompC or ompF.
- ala__B [extracellular space] <=> ala__B [periplasm]. beta-alanine transport via diffusion (extracellular to periplasm), encoded by phoE or ompF or ompN or ompC.
- D-Alanine [extracellular space] <=> D-Alanine [periplasm]. D-Alanine transport via diffusion (extracellular to periplasm), encoded by phoE or ompF or ompN or ompC.
- AMP [extracellular space] <=> AMP [periplasm]. AMP transport via diffusion (extracellular to periplasm), encoded by ompC or phoE or ompF or ompN.
- L-Arabinose [extracellular space] <=> L-Arabinose [periplasm]. L-arabinose transport via diffusion (extracellular to periplasm), encoded by phoE or ompF or ompN or ompC.
- L-Arginine [extracellular space] <=> L-Arginine [periplasm]. L-arginine transport via diffusion (extracellular to periplasm), encoded by phoE or ompF or ompN or ompC.
- L-Ascorbate [extracellular space] <=> L-Ascorbate [periplasm]. L-ascorbate transport via diffusion (extracellular to periplasm), encoded by phoE or ompF or ompN or ompC.
- S-Methyl-L-methionine [extracellular space] <=> S-Methyl-L-methionine [periplasm]. S-methyl-L-methionine transport via diffusion (extracellular to periplasm), encoded by phoE or ompF or ompN or ompC.
- Fe3+ [extracellular space] <=> Fe3+ [periplasm]. iron (III) transport via diffusion (extracellular to periplasm), encoded by phoE or ompF or ompN or ompC.
- magnesium [extracellular space] <=> magnesium [periplasm]. magnesium (Mg+2) transport via diffusion (extracellular to periplasm), encoded by phoE or ompF or ompN or ompC.
- Zinc [extracellular space] <=> Zinc [periplasm]. zinc (Zn+2) transport via diffusion (extracellular to periplasm), encoded by phoE or ompF or ompN or ompC.
- Cadmium [extracellular space] <=> Cadmium [periplasm]. cadmium (Cd+2) transport via diffusion (extracellular to periplasm), encoded by phoE or ompF or ompN or ompC.
- arsenite [extracellular space] <=> arsenite [periplasm]. arsenite transport via diffusion (extracellular to periplasm), encoded by phoE or ompF or ompN or ompC.
- 2(alpha-D-Mannosyl)-D-glycerate [extracellular space] <=> 2(alpha-D-Mannosyl)-D-glycerate [periplasm]. 2-O-alpha-mannosyl-D-glycerate transport via diffusion (extracellular to periplasm), encoded by phoE or ompF or ompN or ompC.
- D-Fructuronate [extracellular space] <=> D-Fructuronate [periplasm]. D-fructuronate transport via diffusion (extracellular), encoded by phoE or ompF or ompN or ompC.
- (R)-Glycerate [extracellular space] <=> (R)-Glycerate [periplasm]. D-glycerate transport via diffusion (extracellular to periplasm), encoded by phoE or ompF or ompN or ompC.
- Co2+ [extracellular space] <=> Co2+ [periplasm]. cobalt (Co+2) transport via diffusion (extracellular to periplasm), encoded by phoE or ompF or ompN or ompC.
- dIMP [extracellular space] <=> dIMP [periplasm]. dIMP transport via diffusion (extracellular to periplasm), encoded by phoE or ompF or ompN or ompC.
- Xanthosine [extracellular space] <=> Xanthosine [periplasm]. xanthosine transport via diffusion (extracellular to periplasm), encoded by phoE or ompF or ompN or ompC.
- Hg2+ [extracellular space] <=> Hg2+ [periplasm]. mercury (Hg+2) transport via diffusion (extracellular to periplasm), encoded by phoE or ompF or ompN or ompC.
- Dihydroxyacetone [extracellular space] <=> Dihydroxyacetone [periplasm]. Dihydroxyacetone transport via diffusion (extracellular to periplasm), encoded by phoE or ompF or ompN or ompC.
- Ethanol [extracellular space] <=> Ethanol [periplasm]. ethanol transport via diffusion (extracellular to periplasm), encoded by phoE or ompF or ompN or ompC.
- Acetoacetate [extracellular space] <=> Acetoacetate [periplasm]. acetoacetate transport via diffusion (extracellular to periplasm), encoded by phoE or ompF or ompN or ompC.
- Hydrogen sulfide [extracellular space] <=> Hydrogen sulfide [periplasm]. h2s transport via diffusion (extracellular to periplasm), encoded by ompN or ompC or phoE or ompF.
- L-alanine-D-glutamate-meso-2,6-diaminoheptanedioate-D-alanine [extracellular space] <=> L-alanine-D-glutamate-meso-2,6-diaminoheptanedioate-D-alanine [periplasm]. LalaDgluMdapDala (pentapeptide) transport via diffusion (extracellular to periplasm), encoded by phoE or ompF or ompN or ompC.
- Cu2+ [extracellular space] <=> Cu2+ [periplasm]. copper (Cu+2) transport via diffusion (extracellular to periplasm), encoded by ompN or ompC or phoE or ompF.
- Chloride [extracellular space] <=> Chloride [periplasm]. chloride (Cl-1) transport via diffusion (extracellular to periplasm), encoded by phoE or ompF or ompN or ompC.
- L-Proline [extracellular space] <=> L-Proline [periplasm]. L-proline transport via diffusion (extracellular to periplasm), encoded by ompN or ompC or phoE or ompF.
- D-Sorbitol [extracellular space] <=> D-Sorbitol [periplasm]. D-sorbitol transport via diffusion (extracellular to periplasm), encoded by phoE or ompF or ompN or ompC.
- 2-Oxoglutarate [extracellular space] <=> 2-Oxoglutarate [periplasm]. alpha-ketoglutarate transport via diffusion (extracellular to periplasm), encoded by phoE or ompF or ompN or ompC.
- Allantoin [extracellular space] <=> Allantoin [periplasm]. allantoin transport via diffusion (extracellular to periplasm), encoded by phoE or ompF or ompN or ompC.
- L-Asparagine [extracellular space] <=> L-Asparagine [periplasm]. L-asparagine transport via diffusion (extracellular to periplasm), encoded by phoE or ompF or ompN or ompC.
- Tyramine [extracellular space] <=> Tyramine [periplasm]. tyramine transport via diffusion (extracellular to periplasm), encoded by phoE or ompF or ompN or ompC.
- CMP [extracellular space] <=> CMP [periplasm]. CMP transport via diffusion (extracellular to periplasm), encoded by phoE or ompF or ompN or ompC.
- dUMP [extracellular space] <=> dUMP [periplasm]. dUMP transport via diffusion (extracellular to periplasm), encoded by phoE or ompF or ompN or ompC.
- Xanthosine 5'-phosphate [extracellular space] <=> Xanthosine 5'-phosphate [periplasm]. XMP transport via diffusion (extracellular to periplasm), encoded by phoE or ompF or ompN or ompC.
- L-alanine-D-glutamate-meso-2,6-diaminoheptanedioate [extracellular space] <=> L-alanine-D-glutamate-meso-2,6-diaminoheptanedioate [periplasm]. LalaDgluMdap (tripeptide) transport via diffusion (extracellular to periplasm), encoded by phoE or ompF or ompN or ompC.
- N-Acetyl-D-glucosamine(anhydrous)N-Acetylmuramic acid [extracellular space] <=> N-Acetyl-D-glucosamine(anhydrous)N-Acetylmuramic acid [periplasm]. GlcNAc-anhMurNAc transport via diffusion (extracellular to periplasm), encoded by phoE or ompF or ompN or ompC.
- Formaldehyde [extracellular space] <=> Formaldehyde [periplasm]. formaldehyde transport via diffusion (extracellular to periplasm), encoded by phoE or ompF or ompN or ompC.
- D-Cysteine [extracellular space] <=> D-Cysteine [periplasm]. D-cysteine transport via diffusion (extracellular to periplasm), encoded by phoE or ompF or ompN or ompC.
- sn-Glycero-3-phospho-1-inositol [extracellular space] <=> sn-Glycero-3-phospho-1-inositol [periplasm]. glycero-3-phospho-1-inositol transport via diffusion (extracellular to periplasm), encoded by phoE or ompF or ompN or ompC.
- Glycerophosphoglycerol [extracellular space] <=> Glycerophosphoglycerol [periplasm]. glycerophoglycerol transport via diffusion (extracellular to periplasm), encoded by phoE or ompF or ompN or ompC.
- sn-Glycero-3-phosphoethanolamine [extracellular space] <=> sn-Glycero-3-phosphoethanolamine [periplasm]. glycero-3-phosphoethanolamine transport via diffusion (extracellular to periplasm), encoded by ompF or ompN or ompC or phoE.
- sn-Glycero-3-phosphocholine [extracellular space] <=> sn-Glycero-3-phosphocholine [periplasm]. glycero-3-phosphocholine transport via diffusion (extracellular to periplasm), encoded by phoE or ompF or ompN or ompC.
- dAMP [extracellular space] <=> dAMP [periplasm]. dAMP transport via diffusion (extracellular to periplasm), encoded by phoE or ompF or ompN or ompC.
- dCMP [extracellular space] <=> dCMP [periplasm]. dCMP transport via diffusion (extracellular to periplasm), encoded by phoE or ompF or ompN or ompC.
- dGMP [extracellular space] <=> dGMP [periplasm]. dGMP transport via diffusion (extracellular to periplasm), encoded by phoE or ompF or ompN or ompC.
- dTMP [extracellular space] <=> dTMP [periplasm]. dTMP transport via diffusion (extracellular to periplasm), encoded by phoE or ompF or ompN or ompC.
- GMP [extracellular space] <=> GMP [periplasm]. GMP transport via diffusion (extracellular to periplasm), encoded by ompC or phoE or ompF or ompN.
- IMP [extracellular space] <=> IMP [periplasm]. IMP transport via diffusion (extracellular to periplasm), encoded by phoE or ompF or ompN or ompC.
- UMP [extracellular space] <=> UMP [periplasm]. UMP transport via diffusion (extracellular to periplasm), encoded by ompF or ompN or ompC or phoE.
- D-Glucose 1-phosphate [extracellular space] <=> D-Glucose 1-phosphate [periplasm]. D-glucose 1-phosphate transport via diffusion, encoded by phoE or ompF or ompN or ompC.
- Shikimate [extracellular space] <=> Shikimate [periplasm]. shikimate transport via diffusion (extracellular to periplasm), encoded by phoE or ompF or ompN or ompC.
- Mn2+ [extracellular space] <=> Mn2+ [periplasm]. Manganese (Mn+2) transport via diffusion (extracellular to periplasm), encoded by phoE or ompF or ompN or ompC.
- alpha-D-Galactose 1-phosphate [extracellular space] <=> alpha-D-Galactose 1-phosphate [periplasm]. D-galactose 1-phosphate transport via diffusion (extracellular to periplasm), encoded by phoE or ompF or ompN or ompC.
- Superoxide anion [extracellular space] <=> Superoxide anion [periplasm]. superoxide anion transport via diffusion (extracellular to periplasm), encoded by ompN or ompC or phoE or ompF.
- L-Homoserine [extracellular space] <=> L-Homoserine [periplasm]. L-homoserine transport via diffusion (extracellular to periplasm), encoded by phoE or ompF or ompN or ompC.
- sulfur dioxide [extracellular space] <=> sulfur dioxide [periplasm]. SO2 transport via diffusion (extracellular to periplasm), encoded by phoE or ompF or ompN or ompC.
- O-Acetyl-L-serine [extracellular space] <=> O-Acetyl-L-serine [periplasm]. O-Acetyl-L-serine transport via diffusion (extracellular to periplasm), encoded by ompN or ompC or phoE or ompF.
- D-Alanyl-D-alanine [extracellular space] <=> D-Alanyl-D-alanine [periplasm]. D-alanyl-D-alanine (DalaDala) transport via diffusion (extracellular to periplasm), encoded by phoE or ompF or ompN or ompC.
- L-Malate [extracellular space] <=> L-Malate [periplasm]. Malate transport via diffusion (extracellular to periplasm), encoded by phoE or ompF or ompN or ompC.
- Nitrate [extracellular space] <=> Nitrate [periplasm]. nitrate transport via diffusion (extracellular to periplasm), encoded by ompN or phoE or ompF or ompC.
- Guanosine [extracellular space] <=> Guanosine [periplasm]. guanosine transport via diffusion (extracellular to periplasm), encoded by phoE or ompF or ompN or ompC.
- Formate [extracellular space] <=> Formate [periplasm]. formate transport via diffusion (extracellular to periplasm), encoded by phoE or ompF or ompN or ompC.
- D-Ribose [extracellular space] <=> D-Ribose [periplasm]. ribose transport via diffusion (extracellular to periplasm), encoded by phoE or ompF or ompN or ompC.
- Thiamin [extracellular space] <=> Thiamin [periplasm]. Thiamine transport via diffusion (extracellular to periplasm), encoded by phoE or ompF or ompN or ompC.
- L-Xylulose [extracellular space] <=> L-Xylulose [periplasm]. L-xylulose transport via diffusion (extracellular to periplasm), encoded by phoE or ompF or ompN or ompC.
- D-Allose [extracellular space] <=> D-Allose [periplasm]. Allose transport via diffusion (extracellular to periplasm), encoded by ompF or phoE or ompN or ompC.
- 3,4-Dihydroxyphenylacetaldehyde [extracellular space] <=> 3,4-Dihydroxyphenylacetaldehyde [periplasm]. dihydroxyphenylacetaldehyde transport via diffusion (extracellular to periplasm), encoded by phoE or ompF or ompN or ompC.
- 2,3-diaminopropionate [extracellular space] <=> 2,3-diaminopropionate [periplasm]. 2,3-diaminopropionate transport via diffusion, encoded by phoE or ompF or ompN or ompC.
- D-Glucose [extracellular space] <=> D-Glucose [periplasm]. glucose transport via diffusion (extracellular to periplasm), encoded by phoE or ompF or ompN or ompC.
- Propanal [extracellular space] <=> Propanal [periplasm]. propanal transport via diffusion (extracellular to periplasm), encoded by phoE or ompF or ompN or ompC.
- Calcium [extracellular space] <=> Calcium [periplasm]. calcium (Ca+2) transport via diffusion (extracellular to periplasm) (EC 3.6.3.8), encoded by phoE or ompF or ompN or ompC.
- Cu+ [extracellular space] <=> Cu+ [periplasm]. copper (Cu+1) transport via diffusion (extracellular to periplasm), encoded by phoE or ompF or ompN or ompC.
- (R)-Propane-1,2-diol [extracellular space] <=> (R)-Propane-1,2-diol [periplasm]. (R)-Propane-1,2-diol transport via diffusion (extracellular to periplasm), encoded by phoE or ompF or ompN or ompC.
- D-Fructose 6-phosphate [extracellular space] <=> D-Fructose 6-phosphate [periplasm]. fructose 6-phosphate transport via diffusion (extracellular to periplasm), encoded by phoE or ompF or ompN or ompC.
- D-Glucosamine 6-phosphate [extracellular space] <=> D-Glucosamine 6-phosphate [periplasm]. D-glucosamine 6-phosphate transport via diffusion (extracellular to periplasm), encoded by phoE or ompF or ompN or ompC.
- L-Prolinylglycine [extracellular space] <=> L-Prolinylglycine [periplasm]. L-Prolinylglycine transport via diffusion (extracellular to periplasm), encoded by phoE or ompF or ompN or ompC.
- Cys-Gly [extracellular space] <=> Cys-Gly [periplasm]. L-Cysteinylglycine transport via diffusion (extracellular to periplasm), encoded by phoE or ompF or ompN or ompC.
- Oxidized glutathione [extracellular space] <=> Oxidized glutathione [periplasm]. glutathione (ox) transport via diffusion (extracellular to periplasm), encoded by phoE or ompF or ompN or ompC.
- Reduced glutathione [extracellular space] <=> Reduced glutathione [periplasm]. glutathione transport via diffusion (extracellular to periplasm), encoded by phoE or ompF or ompN or ompC.
- tungstate [extracellular space] <=> tungstate [periplasm]. tungstate transport via diffusion (extracellular to periplasm), encoded by ompF or ompC or ompN or phoE.
- L-Galactonate [extracellular space] <=> L-Galactonate [periplasm]. L-galactonate transport via diffusion (extracellular to periplasm), encoded by ompC or ompN or ompF or phoE.
- D-Malate [extracellular space] <=> D-Malate [periplasm]. D-Malate transport via diffusion (extracellular to periplasm), encoded by ompN or ompC or phoE or ompF.
- Orotate [extracellular space] <=> Orotate [periplasm]. Orotate transport via diffusion (extracellular to periplasm), encoded by ompN or ompF or ompC or phoE.
- 5-Dehydro-D-gluconate [extracellular space] <=> 5-Dehydro-D-gluconate [periplasm]. 5-Dehydro-D-gluconate transport via diffusion (extracellular to periplasm), encoded by ompN or phoE or ompF or ompC.
- Propionate (n-C3:0) [extracellular space] <=> Propionate (n-C3:0) [periplasm]. propionate transport via diffusion, encoded by phoE or ompN or ompF or ompC.
- psicoselysine [extracellular space] <=> psicoselysine [periplasm]. psicoselysine transporter via diffusion (extracellular), encoded by ompF or ompC or ompN or phoE.
- Thymine [extracellular space] <=> Thymine [periplasm]. thymine transport via diffusion (extracellular to periplasm), encoded by phoE or ompN or ompC or ompF.
- minocycline [extracellular space] <=> minocycline [periplasm]. Minocycline transport via diffusion (extracellular to periplasm), encoded by ompN or phoE or ompF or ompC.
- doxorubicin [extracellular space] <=> doxorubicin [periplasm]. Doxorubicin transport via diffusion (extracellular to periplasm), encoded by ompF or ompC or ompN or phoE.
- Chloramphenicol [extracellular space] <=> Chloramphenicol [periplasm]. Chloramphenicol transport via diffusion (extracellular to periplasm), encoded by ompC or ompF or ompN or phoE.
- L-alanine-L-glutamate [extracellular space] <=> L-alanine-L-glutamate [periplasm]. L-alanyl-L-glutamate transport via diffusion (extracellular to periplasm), encoded by ompN or phoE or ompF or ompC.
- 5-Methylthio-D-ribose [extracellular space] <=> 5-Methylthio-D-ribose [periplasm]. 5-Methylthio-D-ribose transport via proton diffusion (extracellular to periplasm), encoded by ompN or ompF or ompC or phoE.
- L-alanine-D-glutamate [extracellular space] <=> L-alanine-D-glutamate [periplasm]. L-alanyl-D-glutamate transport via diffusion (extracellular to periplasm), encoded by ompC or ompN or phoE or ompF.
- 3-Hydroxypropanoate [extracellular space] <=> 3-Hydroxypropanoate [periplasm]. 3-hydroxypropionate transport via diffusion (extracellular to periplasm), encoded by ompN or ompF or ompC or phoE.
- fusidic acid [extracellular space] <=> fusidic acid [periplasm]. Fusidic acid transport via diffusion (extracellular to periplasm), encoded by ompC or ompF or ompN or phoE.
- Quinate [extracellular space] <=> Quinate [periplasm]. Quinate transport via diffusion (extracellular to periplasm), encoded by ompC or ompN or phoE or ompF.
- Selenate [extracellular space] <=> Selenate [periplasm]. selenate transport via diffusion (extracellular to periplasm), encoded by ompN or ompF or ompC or phoE.
- Methanol [extracellular space] <=> Methanol [periplasm]. Methanol transport via diffusion (extracellular to periplasm), encoded by ompF or ompN or ompC or phoE.
- tetracycline [extracellular space] <=> tetracycline [periplasm]. Tetracycline transport via diffusion (extracellular to periplasm), encoded by ompF or phoE or ompN or ompC.
- selenite [extracellular space] <=> selenite [periplasm]. selenite transport via diffusion (extracellular to periplasm), encoded by ompN or ompF or ompC or phoE.
- D-tartrate [extracellular space] <=> D-tartrate [periplasm]. D-tartrate transport via diffusion (extracellular to periplasm), encoded by ompN or ompC or phoE or ompF.
- Biotin [extracellular space] <=> Biotin [periplasm]. Biotin transport via diffusion (extracellular to periplasm), encoded by ompC or ompN or phoE or ompF.
- Arbutin [extracellular space] => Arbutin [periplasm]. arbutin transport via diffusion (extracellular to periplasm), encoded by ompC or ompF or ompN or phoE.
- Pyridoxal [extracellular space] <=> Pyridoxal [periplasm]. pyridoxal transport via diffusion (extracellular), encoded by ompC or ompF or ompN or phoE.
- Pyridoxine [extracellular space] <=> Pyridoxine [periplasm]. pyridoxine transport via diffusion (extracellular), encoded by ompC or ompF or ompN or phoE.
- Pyridoxamine [extracellular space] <=> Pyridoxamine [periplasm]. pyridoxamine transport via diffusion (extracellular), encoded by ompC or ompF or ompN or phoE.
- N,N'-diacetylchitobiose [extracellular space] <=> N,N'-diacetylchitobiose [periplasm]. chitobiose transport via diffusion (extracellular to periplasm), encoded by ompC or ompF or ompN or phoE or chiP.
- D-Carnitine [extracellular space] <=> D-Carnitine [periplasm]. D-carnitine transport via diffusion (extracellular to periplasm), encoded by ompN or ompC or phoE or ompF.
- D-Xylonate [extracellular space] <=> D-Xylonate [periplasm]. D-xylonate transport via diffusion (extracellular), encoded by ompN or ompF or ompC.
- pseudouridine [extracellular space] <=> pseudouridine [periplasm]. Pseudouridine transport via diffusion (extracellular to periplasm), encoded by ompF or ompN or ompC or phoE.
- Urate [extracellular space] <=> Urate [periplasm]. uric acid transport, encoded by ompC or phoE or ompF or ompN.
- Fluoride [periplasm] <=> Fluoride [extracellular space]. Fluoride transport via diffusion, encoded by phoE or ompF or ompC or ompN.
- L-Cystine [periplasm] <=> L-Cystine [extracellular space]. L-cystine transport via diffusion, encoded by ompF or phoE or ompN or ompC.